Sulfur metabolism in Streptococcus ratti
Subsystem of 1341.5 (emmamglass/ProbioticsAndWomensHealth), a genome-scale metabolic model of Streptococcus ratti. It holds 4 reactions and 5 genes.
The model file names no subsystems; reactions are grouped by the subsystem or pathway that their identifiers have in BiGG, VMH, KEGG or MetaCyc, so a group may be only a fragment of its pathway.
Gene identifiers with a prefix, such as roc:HF520_08895, appear to be sequence matches in KEGG and can belong to other species.

reaction | equation | compartment | EC | gene rule | PMID
3'-Phospho-5'-Adenylyl Sulfate 3'-Phosphohydrolase | H2O + 3-phosphoadenylylsulfate → Phosphate + APS | cytosol | 3.1.3.7 | roc:HF520_08895 or sns:VC03_05230 or srat:FY406_07215 | -
alkanesulfonate, reduced-FMN:oxygen oxidoreductase | Alkanesulfonate + FMNH2 + O2 ⇌ H2O + FMN + Sulfite + RCHO | cytosol | 1.14.14.5 | pam:PANA_1376 | -
thiosulfate:cyanide sulfurtranserase | HCN + H2S2O3 ⇌ Thiocyanate + H+ + Sulfite | cytosol | 2.8.1.1 | frc:KX01_414 | -
L-Homocysteine Hydrogen-Sulfide-Lyase (Deaminating; 2-Oxobutanoate-Forming) | H2O + Homocysteine → NH3 + H+ + 2-Oxobutyrate + H2S | cytosol | 4.4.1.2 | - | -